Organism: Pyramidobacter piscolens W5455
Category: Metabolite Pathway / Metabolic
Propagated by homology from SMP0000926

## Summary
The biosynthesis of phosphoribosyl pyrophosphate begins as a product of the pentose phosphate and D-ribose 5-phosphate interaction. When catalyzed with a phosphopentomutase, the product is a ribose 1-phosphate. Ribose 1-phosphate can interact spontaneously with ATP resulting in a release of hydrogen ion, ADP and a ribose 1,5-biphosphate. Ribose 1,5-biphosphate is then phosphorylated through a ribose 1,5-bisphosphokinase resulting in the release of ADP and phosphoribosyl pyrophosphate. Phosphoribosyl pyrophosphate will then participate in the purine nucleotides de novo biosynthesis pathway. Alternatively pentose phosphate and D-ribose 5-phosphate's interaction can be phosphorylated through an ATP driven ribose-phosphate diphosphokinase resulting in a release of a hydrogen ion, an AMP and a phosphoribosyl pyrophosphate which will again participate in the purine nucleotides de novo biosynthesis pathway.

Pathway: PRPP Biosynthesis (SMP0430459)